Citric acid cycle in Clostridium butyricum E4 str BoNT E BL5262
Subsystem of AGORA2 Clostridium butyricum E4 str BoNT E BL5262, a genome-scale metabolic model of Clostridium butyricum E4 str BoNT E BL5262, version 2.01. It holds 18 reactions and 7 genes.

reaction | equation | compartment | EC | gene rule | PMID
SUCD4: succinate dehyrdogenase | FADH2 + Ubiquinone-8 <-> FAD + Ubiquinol-8 | cytosol | 1.3.99.1 | - | -
r0556ci: succinyl-CoA:enzyme N6-(dihydrolipoyl)lysine S-succinyltransferase, irreversible | dihydrolipoamide + Succinyl-CoA -> S-Succinyldihydrolipoamide + CoA | cytosol | - | 632245.3.2130_13.peg | -
3CARLPDH: 3-Carboxy-1-hydroxypropyl-ThPP:lipoamide | 3-Carboxy-1-hydroxypropyl-ThPP + lipoamide <-> S-Succinyldihydrolipoamide + Thiamine diphosphate | cytosol | 1.2.4.2 | 632245.3.2130_13.peg | -
r0163c: 2-oxoglutarate dehydrogenase | 2-Oxoglutarate + H+ + Thiamine diphosphate -> 3-Carboxy-1-hydroxypropyl-ThPP + CO2 | cytosol | 1.2.4.2 | 632245.3.2130_13.peg | -
ACONTa: aconitase (half-reaction A, Citrate hydro-lyase) | Citrate <-> cis-Aconitate + H2O | cytosol | 4.2.1.3 | unknown gene and g.2662.peg.3534 | -
ACONTb: aconitase (half-reaction B, Isocitrate hydro-lyase) | cis-Aconitate + H2O <-> Isocitrate | cytosol | 4.2.1.3 | unknown gene and g.2662.peg.3534 | -
ICDHy: Isocitrate Dehydrogenase (NADP) | Isocitrate + NADP+ -> 2-Oxoglutarate + CO2 + NADPH | cytosol | 1.1.1.42 | 632245.3.3523_7.peg | -
CS: citrate synthase | Acetyl-CoA + H2O + Oxaloacetate -> Citrate + CoA + H+ | cytosol | 2.3.3.1, 2.3.3.16, 2.3.3.3 | - | -
FRD2: fumarate reductase | Fumarate + Menaquinol 8 -> Menaquinone 8 + Succinate | cytosol | 1.3.99.1 | - | -
SUCD1: succinate dehydrogenase | FAD + Succinate <-> FADH2 + Fumarate | cytosol | 1.3.5.2 | - | -
FRD3: fumarate reductase | 2-Demethylmenaquinol 8 + Fumarate -> 2-Demethylmenaquinone 8 + Succinate | cytosol | 1.3.99.1 | - | -
SUCDi: succinate dehydrogenase (irreversible) | Ubiquinone-8 + Succinate -> Fumarate + Ubiquinol-8 | cytosol | 1.3.5.2 | - | -
FRD7: fumarate reductase | Fumarate + Ubiquinol-8 -> Ubiquinone-8 + Succinate | cytosol | 1.3.99.1 | - | -
FUM: Fumarase | Fumarate + H2O <-> L-malate | cytosol | 4.2.1.2 | 632245.3.3342_36.peg | -
MDH: Malate Dehydrogenase | L-malate + NAD+ <-> H+ + NADH + Oxaloacetate | cytosol | 1.1.1.299, 1.1.1.37 | - | -
PPCK: phosphoenolpyruvate carboxykinase | ATP + Oxaloacetate -> ADP + CO2 + Phosphoenolpyruvate | cytosol | 4.1.1.49 | 632245.3.3375_20.peg | -
ME1: malic enzyme (NAD) | L-malate + NAD+ -> CO2 + NADH + Pyruvate | cytosol | 1.1.1.38 | g.2662.peg.1078 | -
PC: pyruvate carboxylase | ATP + Bicarbonate + Pyruvate -> ADP + H+ + Oxaloacetate + phosphate | cytosol | 6.4.1.1 | g.2662.peg.366 | -

Genes: 632245.3.2130_13.peg, g.2662.peg.3534, 632245.3.3342_36.peg, 632245.3.3523_7.peg, g.2662.peg.1078, g.2662.peg.366, 632245.3.3375_20.peg